ecModel (SysBioChalmers/EnzymeConstrained_humanModels): Keratan sulfate degradation
Organism: Homo sapiens
173 reactions and 13 genes.

reaction | equation | compartment | EC | gene rule | PMID
(arm) | H2O + keratan sulfate I → pmet_HMR_7373 | extracellular | - | FUCA2 or FUCA1 | -
(No1) | 1.6244e-05 prot_Q9BTY2 + pmet_HMR_7373 → 6-deoxy-L-galactose + keratan sulfate I, degradation product 1 | extracellular | - | FUCA2 | -
(No2) | 1.6244e-05 prot_P04066 + pmet_HMR_7373 → 6-deoxy-L-galactose + keratan sulfate I, degradation product 1 | extracellular | - | FUCA1 | -
(arm) | H2O + keratan sulfate I → pmet_HMR_7375 | lysosome | - | FUCA2 or FUCA1 | -
(No1) | 1.6244e-05 prot_Q9BTY2 [extracellular] + pmet_HMR_7375 [lysosome] → 6-deoxy-L-galactose [lysosome] + keratan sulfate I, degradation product 1 [lysosome] | several | - | FUCA2 | -
(No1) | H2O [lysosome] + keratan sulfate I, degradation product 1 [lysosome] + 1.0684e-06 prot_P20933 [extracellular] → L-asparagine [lysosome] + keratan sulfate I, degradation product 2 [lysosome] | several | - | AGA | -
(No1) | H2O [lysosome] + keratan sulfate I, degradation product 2 [lysosome] + 0.00013175 prot_Q8NFI3 [extracellular] → keratan sulfate I, degradation product 3 [lysosome] + N-acetylglucosamine [lysosome] | several | - | ENGASE | -
(No1) | H2O [lysosome] + keratan sulfate I, degradation product 3 [lysosome] + 1.5632e-07 prot_P16278 [extracellular] + 1.5632e-07 prot_P10619 [extracellular] + 1.5632e-07 prot_Q99519 [extracellular] + 1.5632e-07 prot_P34059 [extracellular] → keratan sulfate I, degradation product 4 [lysosome] + N-acetylneuraminate [lysosome] | several | - | CTSA and GALNS and GLB1 and NEU1 | -
(No1) | H2O [lysosome] + keratan sulfate I, degradation product 4 [lysosome] + 1.5632e-07 prot_P16278 [extracellular] + 1.5632e-07 prot_P10619 [extracellular] + 1.5632e-07 prot_Q99519 [extracellular] + 1.5632e-07 prot_P34059 [extracellular] → H+ [lysosome] + keratan sulfate I, degradation product 5 [lysosome] + sulfate [lysosome] | several | - | CTSA and GALNS and GLB1 and NEU1 | -
(No1) | 2 H2O [lysosome] + keratan sulfate I, degradation product 5 [lysosome] + 1.5632e-07 prot_P16278 [extracellular] + 1.5632e-07 prot_P10619 [extracellular] + 1.5632e-07 prot_Q99519 [extracellular] + 1.5632e-07 prot_P34059 [extracellular] → 2 galactose [lysosome] + keratan sulfate I, degradation product 6 [lysosome] | several | - | CTSA and GALNS and GLB1 and NEU1 | -
(No1) | H2O [lysosome] + keratan sulfate I, degradation product 6 [lysosome] + 0.00018077 prot_P15586 [extracellular] → H+ [lysosome] + keratan sulfate I, degradation product 7 [lysosome] + sulfate [lysosome] | several | - | GNS | -
(arm) | 2 H2O + keratan sulfate I, degradation product 7 → pmet_HMR_7383 | lysosome | - | HEXB or HEXD or HEXA | -
(No1) | 2.0032e-07 prot_P07686 [extracellular] + pmet_HMR_7383 [lysosome] → keratan sulfate I, degradation product 8 [lysosome] + 2 N-acetylglucosamine [lysosome] | several | - | HEXB | -
(No1) | H2O [lysosome] + keratan sulfate I, degradation product 8 [lysosome] + 1.5632e-07 prot_P16278 [extracellular] + 1.5632e-07 prot_P10619 [extracellular] + 1.5632e-07 prot_Q99519 [extracellular] + 1.5632e-07 prot_P34059 [extracellular] → galactose [lysosome] + keratan sulfate I, degradation product 9 [lysosome] | several | - | CTSA and GALNS and GLB1 and NEU1 | -
(No1) | H2O [lysosome] + keratan sulfate I, degradation product 9 [lysosome] + 0.00018077 prot_P15586 [extracellular] → H+ [lysosome] + keratan sulfate I, degradation product 10 [lysosome] + sulfate [lysosome] | several | - | GNS | -
(arm) | H2O + keratan sulfate I, degradation product 10 → pmet_HMR_7386 | lysosome | - | HEXB or HEXD or HEXA | -
(No1) | 2.0032e-07 prot_P07686 [extracellular] + pmet_HMR_7386 [lysosome] → keratan sulfate I, degradation product 11 [lysosome] + N-acetylglucosamine [lysosome] | several | - | HEXB | -
(No1) | H2O [lysosome] + keratan sulfate I, degradation product 11 [lysosome] + 1.5632e-07 prot_P16278 [extracellular] + 1.5632e-07 prot_P10619 [extracellular] + 1.5632e-07 prot_Q99519 [extracellular] + 1.5632e-07 prot_P34059 [extracellular] → galactose [lysosome] + keratan sulfate I, degradation product 12 [lysosome] | several | - | CTSA and GALNS and GLB1 and NEU1 | -
(No1) | H2O [lysosome] + keratan sulfate I, degradation product 12 [lysosome] + 0.00018077 prot_P15586 [extracellular] → H+ [lysosome] + keratan sulfate I, degradation product 13 [lysosome] + sulfate [lysosome] | several | - | GNS | -
(arm) | H2O + keratan sulfate I, degradation product 13 → pmet_HMR_7390 | lysosome | - | HEXB or HEXD or HEXA | -
(No1) | 2.0032e-07 prot_P07686 [extracellular] + pmet_HMR_7390 [lysosome] → keratan sulfate I, degradation product 14 [lysosome] + N-acetylglucosamine [lysosome] | several | - | HEXB | -
(No1) | H2O [lysosome] + keratan sulfate I, degradation product 14 [lysosome] + 1.5632e-07 prot_P16278 [extracellular] + 1.5632e-07 prot_P10619 [extracellular] + 1.5632e-07 prot_Q99519 [extracellular] + 1.5632e-07 prot_P34059 [extracellular] → galactose [lysosome] + keratan sulfate I, degradation product 15 [lysosome] | several | - | CTSA and GALNS and GLB1 and NEU1 | -
(No1) | H2O [lysosome] + keratan sulfate I, degradation product 15 [lysosome] + 0.00018077 prot_P15586 [extracellular] → H+ [lysosome] + keratan sulfate I, degradation product 16 [lysosome] + sulfate [lysosome] | several | - | GNS | -
(arm) | H2O + keratan sulfate I, degradation product 16 → pmet_HMR_7394 | lysosome | - | HEXB or HEXD or HEXA | -
(No1) | 2.0032e-07 prot_P07686 [extracellular] + pmet_HMR_7394 [lysosome] → keratan sulfate I, degradation product 17 [lysosome] + N-acetylglucosamine [lysosome] | several | - | HEXB | -
(No1) | H2O [lysosome] + keratan sulfate I, degradation product 17 [lysosome] + 1.5632e-07 prot_P16278 [extracellular] + 1.5632e-07 prot_P10619 [extracellular] + 1.5632e-07 prot_Q99519 [extracellular] + 1.5632e-07 prot_P34059 [extracellular] → galactose [lysosome] + keratan sulfate I, degradation product 18 [lysosome] | several | - | CTSA and GALNS and GLB1 and NEU1 | -
(No1) | H2O [lysosome] + keratan sulfate I, degradation product 18 [lysosome] + 0.00018077 prot_P15586 [extracellular] → H+ [lysosome] + keratan sulfate I, degradation product 19 [lysosome] + sulfate [lysosome] | several | - | GNS | -
(arm) | H2O + keratan sulfate I, degradation product 19 → pmet_HMR_7399 | lysosome | - | HEXB or HEXD or HEXA | -
(No1) | 2.0032e-07 prot_P07686 [extracellular] + pmet_HMR_7399 [lysosome] → keratan sulfate I, degradation product 20 [lysosome] + N-acetylglucosamine [lysosome] | several | - | HEXB | -
(No1) | H2O [lysosome] + keratan sulfate I, degradation product 20 [lysosome] + 1.5632e-07 prot_P16278 [extracellular] + 1.5632e-07 prot_P10619 [extracellular] + 1.5632e-07 prot_Q99519 [extracellular] + 1.5632e-07 prot_P34059 [extracellular] → galactose [lysosome] + keratan sulfate I, degradation product 21 [lysosome] | several | - | CTSA and GALNS and GLB1 and NEU1 | -
(No1) | H2O [lysosome] + keratan sulfate I, degradation product 21 [lysosome] + 0.00018077 prot_P15586 [extracellular] → H+ [lysosome] + keratan sulfate I, degradation product 22 [lysosome] + sulfate [lysosome] | several | - | GNS | -
(arm) | H2O + keratan sulfate I, degradation product 22 → pmet_HMR_7402 | lysosome | - | HEXB or HEXD or HEXA | -
(No1) | 2.0032e-07 prot_P07686 [extracellular] + pmet_HMR_7402 [lysosome] → keratan sulfate I, degradation product 23 [lysosome] + N-acetylglucosamine [lysosome] | several | - | HEXB | -
(No1) | H2O [lysosome] + keratan sulfate I, degradation product 23 [lysosome] + 1.5632e-07 prot_P16278 [extracellular] + 1.5632e-07 prot_P10619 [extracellular] + 1.5632e-07 prot_Q99519 [extracellular] + 1.5632e-07 prot_P34059 [extracellular] → galactose [lysosome] + keratan sulfate I, degradation product 24 [lysosome] | several | - | CTSA and GALNS and GLB1 and NEU1 | -
(No1) | H2O [lysosome] + keratan sulfate I, degradation product 24 [lysosome] + 0.00018077 prot_P15586 [extracellular] → H+ [lysosome] + keratan sulfate I, degradation product 25 [lysosome] + sulfate [lysosome] | several | - | GNS | -
(arm) | H2O + keratan sulfate I, degradation product 25 → pmet_HMR_7406 | lysosome | - | HEXB or HEXD or HEXA | -
(No1) | 2.0032e-07 prot_P07686 [extracellular] + pmet_HMR_7406 [lysosome] → keratan sulfate I, degradation product 26 [lysosome] + N-acetylglucosamine [lysosome] | several | - | HEXB | -
(No1) | H2O [lysosome] + keratan sulfate I, degradation product 26 [lysosome] + 1.5632e-07 prot_P16278 [extracellular] + 1.5632e-07 prot_P10619 [extracellular] + 1.5632e-07 prot_Q99519 [extracellular] + 1.5632e-07 prot_P34059 [extracellular] → galactose [lysosome] + keratan sulfate I, degradation product 27 [lysosome] | several | - | CTSA and GALNS and GLB1 and NEU1 | -
(No1) | H2O [lysosome] + keratan sulfate I, degradation product 27 [lysosome] + 0.00018077 prot_P15586 [extracellular] → H+ [lysosome] + keratan sulfate I, degradation product 28 [lysosome] + sulfate [lysosome] | several | - | GNS | -
(arm) | H2O + keratan sulfate I, degradation product 28 → pmet_HMR_7410 | lysosome | - | HEXB or HEXD or HEXA | -
(No1) | 2.0032e-07 prot_P07686 [extracellular] + pmet_HMR_7410 [lysosome] → keratan sulfate I, degradation product 29 [lysosome] + N-acetylglucosamine [lysosome] | several | - | HEXB | -
(No1) | H2O [lysosome] + keratan sulfate I, degradation product 29 [lysosome] + 1.5632e-07 prot_P16278 [extracellular] + 1.5632e-07 prot_P10619 [extracellular] + 1.5632e-07 prot_Q99519 [extracellular] + 1.5632e-07 prot_P34059 [extracellular] → galactose [lysosome] + keratan sulfate I, degradation product 30 [lysosome] | several | - | CTSA and GALNS and GLB1 and NEU1 | -
(No1) | H2O [lysosome] + keratan sulfate I, degradation product 30 [lysosome] + 0.00018077 prot_P15586 [extracellular] → H+ [lysosome] + keratan sulfate I, degradation product 31 [lysosome] + sulfate [lysosome] | several | - | GNS | -
(arm) | H2O + keratan sulfate I, degradation product 31 → pmet_HMR_7414 | lysosome | - | HEXB or HEXD or HEXA | -
(No1) | 2.0032e-07 prot_P07686 [extracellular] + pmet_HMR_7414 [lysosome] → keratan sulfate I, degradation product 32 [lysosome] + N-acetylglucosamine [lysosome] | several | - | HEXB | -
(No1) | H2O [lysosome] + keratan sulfate I, degradation product 32 [lysosome] + 1.5632e-07 prot_P16278 [extracellular] + 1.5632e-07 prot_P10619 [extracellular] + 1.5632e-07 prot_Q99519 [extracellular] + 1.5632e-07 prot_P34059 [extracellular] → galactose [lysosome] + keratan sulfate I, degradation product 33 [lysosome] | several | - | CTSA and GALNS and GLB1 and NEU1 | -
(No1) | H2O [lysosome] + keratan sulfate I, degradation product 33 [lysosome] + 0.00018077 prot_P15586 [extracellular] → H+ [lysosome] + keratan sulfate I, degradation product 34 [lysosome] + sulfate [lysosome] | several | - | GNS | -
(arm) | H2O + keratan sulfate I, degradation product 34 → pmet_HMR_7419 | lysosome | - | HEXB or HEXD or HEXA | -
(No1) | 2.0032e-07 prot_P07686 [extracellular] + pmet_HMR_7419 [lysosome] → keratan sulfate I, degradation product 35 [lysosome] + N-acetylglucosamine [lysosome] | several | - | HEXB | -
(No1) | H2O [lysosome] + keratan sulfate I, degradation product 35 [lysosome] + 1.5632e-07 prot_P16278 [extracellular] + 1.5632e-07 prot_P10619 [extracellular] + 1.5632e-07 prot_Q99519 [extracellular] + 1.5632e-07 prot_P34059 [extracellular] → galactose [lysosome] + keratan sulfate I, degradation product 36 [lysosome] | several | - | CTSA and GALNS and GLB1 and NEU1 | -
(No1) | H2O [lysosome] + keratan sulfate I, degradation product 36 [lysosome] + 0.00018077 prot_P15586 [extracellular] → H+ [lysosome] + keratan sulfate I, degradation product 37 [lysosome] + sulfate [lysosome] | several | - | GNS | -
(arm) | H2O + keratan sulfate I, degradation product 37 → pmet_HMR_7422 | lysosome | - | HEXB or HEXD or HEXA | -
(No1) | 2.0032e-07 prot_P07686 [extracellular] + pmet_HMR_7422 [lysosome] → keratan sulfate I, degradation product 38 [lysosome] + N-acetylglucosamine [lysosome] | several | - | HEXB | -
(No1) | H2O [lysosome] + keratan sulfate I, degradation product 38 [lysosome] + 1.5632e-07 prot_P16278 [extracellular] + 1.5632e-07 prot_P10619 [extracellular] + 1.5632e-07 prot_Q99519 [extracellular] + 1.5632e-07 prot_P34059 [extracellular] → galactose [lysosome] + keratan sulfate I, degradation product 39 [lysosome] | several | - | CTSA and GALNS and GLB1 and NEU1 | -
(arm) | H2O + keratan sulfate I, degradation product 39 → pmet_HMR_7425 | lysosome | - | HEXB or HEXD or HEXA | -
(No1) | 2.0032e-07 prot_P07686 [extracellular] + pmet_HMR_7425 [lysosome] → keratan sulfate I, degradation product 40 [lysosome] + N-acetylglucosamine [lysosome] | several | - | HEXB | -
(No1) | H2O [lysosome] + keratan sulfate I, degradation product 40 [lysosome] + 1.5632e-07 prot_P16278 [extracellular] + 1.5632e-07 prot_P10619 [extracellular] + 1.5632e-07 prot_Q99519 [extracellular] + 1.5632e-07 prot_P34059 [extracellular] → galactose [lysosome] + keratan sulfate I, degradation product 41 [lysosome] | several | - | CTSA and GALNS and GLB1 and NEU1 | -
(arm) | H2O + keratan sulfate I, degradation product 41 → pmet_HMR_7427 | lysosome | - | HEXB or HEXD or HEXA | -
(No1) | 2.0032e-07 prot_P07686 [extracellular] + pmet_HMR_7427 [lysosome] → (alpha-D-mannosyl)2-beta-D-mannosyl-N-acetylglucosamine [lysosome] + N-acetylglucosamine [lysosome] | several | - | HEXB | -
(No2) | 2.0032e-07 prot_Q8WVB3 [extracellular] + pmet_HMR_7427 [lysosome] → (alpha-D-mannosyl)2-beta-D-mannosyl-N-acetylglucosamine [lysosome] + N-acetylglucosamine [lysosome] | several | - | HEXD | -
(No3) | 2.0032e-07 prot_P06865 [extracellular] + pmet_HMR_7427 [lysosome] → (alpha-D-mannosyl)2-beta-D-mannosyl-N-acetylglucosamine [lysosome] + N-acetylglucosamine [lysosome] | several | - | HEXA | -
(No2) | 2.0032e-07 prot_Q8WVB3 [extracellular] + pmet_HMR_7425 [lysosome] → keratan sulfate I, degradation product 40 [lysosome] + N-acetylglucosamine [lysosome] | several | - | HEXD | -
(No3) | 2.0032e-07 prot_P06865 [extracellular] + pmet_HMR_7425 [lysosome] → keratan sulfate I, degradation product 40 [lysosome] + N-acetylglucosamine [lysosome] | several | - | HEXA | -
(No2) | 2.0032e-07 prot_Q8WVB3 [extracellular] + pmet_HMR_7422 [lysosome] → keratan sulfate I, degradation product 38 [lysosome] + N-acetylglucosamine [lysosome] | several | - | HEXD | -
(No3) | 2.0032e-07 prot_P06865 [extracellular] + pmet_HMR_7422 [lysosome] → keratan sulfate I, degradation product 38 [lysosome] + N-acetylglucosamine [lysosome] | several | - | HEXA | -
(arm) | 2 H2O + keratan sulfate I, degradation product 36 → pmet_HMR_7423 | lysosome | - | HEXB or HEXD or HEXA | -
(No1) | 2.0032e-07 prot_P07686 [extracellular] + pmet_HMR_7423 [lysosome] → H+ [lysosome] + keratan sulfate I, degradation product 38 [lysosome] + N-acetylglucosamine [lysosome] + sulfate [lysosome] | several | - | HEXB | -
(No2) | 2.0032e-07 prot_Q8WVB3 [extracellular] + pmet_HMR_7423 [lysosome] → H+ [lysosome] + keratan sulfate I, degradation product 38 [lysosome] + N-acetylglucosamine [lysosome] + sulfate [lysosome] | several | - | HEXD | -
(No3) | 2.0032e-07 prot_P06865 [extracellular] + pmet_HMR_7423 [lysosome] → H+ [lysosome] + keratan sulfate I, degradation product 38 [lysosome] + N-acetylglucosamine [lysosome] + sulfate [lysosome] | several | - | HEXA | -
(No2) | 2.0032e-07 prot_Q8WVB3 [extracellular] + pmet_HMR_7419 [lysosome] → keratan sulfate I, degradation product 35 [lysosome] + N-acetylglucosamine [lysosome] | several | - | HEXD | -
(No3) | 2.0032e-07 prot_P06865 [extracellular] + pmet_HMR_7419 [lysosome] → keratan sulfate I, degradation product 35 [lysosome] + N-acetylglucosamine [lysosome] | several | - | HEXA | -
(arm) | 2 H2O + keratan sulfate I, degradation product 33 → pmet_HMR_7418 | lysosome | - | HEXB or HEXD or HEXA | -
(No1) | 2.0032e-07 prot_P07686 [extracellular] + pmet_HMR_7418 [lysosome] → H+ [lysosome] + keratan sulfate I, degradation product 35 [lysosome] + N-acetylglucosamine [lysosome] + sulfate [lysosome] | several | - | HEXB | -
(No2) | 2.0032e-07 prot_Q8WVB3 [extracellular] + pmet_HMR_7418 [lysosome] → H+ [lysosome] + keratan sulfate I, degradation product 35 [lysosome] + N-acetylglucosamine [lysosome] + sulfate [lysosome] | several | - | HEXD | -
(No3) | 2.0032e-07 prot_P06865 [extracellular] + pmet_HMR_7418 [lysosome] → H+ [lysosome] + keratan sulfate I, degradation product 35 [lysosome] + N-acetylglucosamine [lysosome] + sulfate [lysosome] | several | - | HEXA | -
(No2) | 2.0032e-07 prot_Q8WVB3 [extracellular] + pmet_HMR_7414 [lysosome] → keratan sulfate I, degradation product 32 [lysosome] + N-acetylglucosamine [lysosome] | several | - | HEXD | -
(No3) | 2.0032e-07 prot_P06865 [extracellular] + pmet_HMR_7414 [lysosome] → keratan sulfate I, degradation product 32 [lysosome] + N-acetylglucosamine [lysosome] | several | - | HEXA | -
(arm) | 2 H2O + keratan sulfate I, degradation product 30 → pmet_HMR_7415 | lysosome | - | HEXB or HEXD or HEXA | -
(No1) | 2.0032e-07 prot_P07686 [extracellular] + pmet_HMR_7415 [lysosome] → H+ [lysosome] + keratan sulfate I, degradation product 32 [lysosome] + N-acetylglucosamine [lysosome] + sulfate [lysosome] | several | - | HEXB | -
(No2) | 2.0032e-07 prot_Q8WVB3 [extracellular] + pmet_HMR_7415 [lysosome] → H+ [lysosome] + keratan sulfate I, degradation product 32 [lysosome] + N-acetylglucosamine [lysosome] + sulfate [lysosome] | several | - | HEXD | -
(No3) | 2.0032e-07 prot_P06865 [extracellular] + pmet_HMR_7415 [lysosome] → H+ [lysosome] + keratan sulfate I, degradation product 32 [lysosome] + N-acetylglucosamine [lysosome] + sulfate [lysosome] | several | - | HEXA | -
(No2) | 2.0032e-07 prot_Q8WVB3 [extracellular] + pmet_HMR_7410 [lysosome] → keratan sulfate I, degradation product 29 [lysosome] + N-acetylglucosamine [lysosome] | several | - | HEXD | -
(No3) | 2.0032e-07 prot_P06865 [extracellular] + pmet_HMR_7410 [lysosome] → keratan sulfate I, degradation product 29 [lysosome] + N-acetylglucosamine [lysosome] | several | - | HEXA | -
(arm) | 2 H2O + keratan sulfate I, degradation product 27 → pmet_HMR_7411 | lysosome | - | HEXB or HEXD or HEXA | -
(No1) | 2.0032e-07 prot_P07686 [extracellular] + pmet_HMR_7411 [lysosome] → H+ [lysosome] + keratan sulfate I, degradation product 29 [lysosome] + N-acetylglucosamine [lysosome] + sulfate [lysosome] | several | - | HEXB | -
(No2) | 2.0032e-07 prot_Q8WVB3 [extracellular] + pmet_HMR_7411 [lysosome] → H+ [lysosome] + keratan sulfate I, degradation product 29 [lysosome] + N-acetylglucosamine [lysosome] + sulfate [lysosome] | several | - | HEXD | -
(No3) | 2.0032e-07 prot_P06865 [extracellular] + pmet_HMR_7411 [lysosome] → H+ [lysosome] + keratan sulfate I, degradation product 29 [lysosome] + N-acetylglucosamine [lysosome] + sulfate [lysosome] | several | - | HEXA | -
(No2) | 2.0032e-07 prot_Q8WVB3 [extracellular] + pmet_HMR_7406 [lysosome] → keratan sulfate I, degradation product 26 [lysosome] + N-acetylglucosamine [lysosome] | several | - | HEXD | -
(No3) | 2.0032e-07 prot_P06865 [extracellular] + pmet_HMR_7406 [lysosome] → keratan sulfate I, degradation product 26 [lysosome] + N-acetylglucosamine [lysosome] | several | - | HEXA | -
(arm) | 2 H2O + keratan sulfate I, degradation product 24 → pmet_HMR_7407 | lysosome | - | HEXB or HEXD or HEXA | -
(No1) | 2.0032e-07 prot_P07686 [extracellular] + pmet_HMR_7407 [lysosome] → H+ [lysosome] + keratan sulfate I, degradation product 26 [lysosome] + N-acetylglucosamine [lysosome] + sulfate [lysosome] | several | - | HEXB | -
(No2) | 2.0032e-07 prot_Q8WVB3 [extracellular] + pmet_HMR_7407 [lysosome] → H+ [lysosome] + keratan sulfate I, degradation product 26 [lysosome] + N-acetylglucosamine [lysosome] + sulfate [lysosome] | several | - | HEXD | -
(No3) | 2.0032e-07 prot_P06865 [extracellular] + pmet_HMR_7407 [lysosome] → H+ [lysosome] + keratan sulfate I, degradation product 26 [lysosome] + N-acetylglucosamine [lysosome] + sulfate [lysosome] | several | - | HEXA | -
(No2) | 2.0032e-07 prot_Q8WVB3 [extracellular] + pmet_HMR_7402 [lysosome] → keratan sulfate I, degradation product 23 [lysosome] + N-acetylglucosamine [lysosome] | several | - | HEXD | -
(No3) | 2.0032e-07 prot_P06865 [extracellular] + pmet_HMR_7402 [lysosome] → keratan sulfate I, degradation product 23 [lysosome] + N-acetylglucosamine [lysosome] | several | - | HEXA | -
(arm) | 2 H2O + keratan sulfate I, degradation product 21 → pmet_HMR_7403 | lysosome | - | HEXB or HEXD or HEXA | -
(No1) | 2.0032e-07 prot_P07686 [extracellular] + pmet_HMR_7403 [lysosome] → H+ [lysosome] + keratan sulfate I, degradation product 23 [lysosome] + N-acetylglucosamine [lysosome] + sulfate [lysosome] | several | - | HEXB | -
(No2) | 2.0032e-07 prot_Q8WVB3 [extracellular] + pmet_HMR_7403 [lysosome] → H+ [lysosome] + keratan sulfate I, degradation product 23 [lysosome] + N-acetylglucosamine [lysosome] + sulfate [lysosome] | several | - | HEXD | -
(No3) | 2.0032e-07 prot_P06865 [extracellular] + pmet_HMR_7403 [lysosome] → H+ [lysosome] + keratan sulfate I, degradation product 23 [lysosome] + N-acetylglucosamine [lysosome] + sulfate [lysosome] | several | - | HEXA | -
(No2) | 2.0032e-07 prot_Q8WVB3 [extracellular] + pmet_HMR_7399 [lysosome] → keratan sulfate I, degradation product 20 [lysosome] + N-acetylglucosamine [lysosome] | several | - | HEXD | -
(No3) | 2.0032e-07 prot_P06865 [extracellular] + pmet_HMR_7399 [lysosome] → keratan sulfate I, degradation product 20 [lysosome] + N-acetylglucosamine [lysosome] | several | - | HEXA | -
(arm) | 2 H2O + keratan sulfate I, degradation product 18 → pmet_HMR_7398 | lysosome | - | HEXB or HEXD or HEXA | -
(No1) | 2.0032e-07 prot_P07686 [extracellular] + pmet_HMR_7398 [lysosome] → H+ [lysosome] + keratan sulfate I, degradation product 20 [lysosome] + N-acetylglucosamine [lysosome] + sulfate [lysosome] | several | - | HEXB | -
(No2) | 2.0032e-07 prot_Q8WVB3 [extracellular] + pmet_HMR_7398 [lysosome] → H+ [lysosome] + keratan sulfate I, degradation product 20 [lysosome] + N-acetylglucosamine [lysosome] + sulfate [lysosome] | several | - | HEXD | -
(No3) | 2.0032e-07 prot_P06865 [extracellular] + pmet_HMR_7398 [lysosome] → H+ [lysosome] + keratan sulfate I, degradation product 20 [lysosome] + N-acetylglucosamine [lysosome] + sulfate [lysosome] | several | - | HEXA | -
(No2) | 2.0032e-07 prot_Q8WVB3 [extracellular] + pmet_HMR_7394 [lysosome] → keratan sulfate I, degradation product 17 [lysosome] + N-acetylglucosamine [lysosome] | several | - | HEXD | -
(No3) | 2.0032e-07 prot_P06865 [extracellular] + pmet_HMR_7394 [lysosome] → keratan sulfate I, degradation product 17 [lysosome] + N-acetylglucosamine [lysosome] | several | - | HEXA | -
(arm) | 2 H2O + keratan sulfate I, degradation product 15 → pmet_HMR_7395 | lysosome | - | HEXB or HEXD or HEXA | -
(No1) | 2.0032e-07 prot_P07686 [extracellular] + pmet_HMR_7395 [lysosome] → H+ [lysosome] + keratan sulfate I, degradation product 17 [lysosome] + N-acetylglucosamine [lysosome] + sulfate [lysosome] | several | - | HEXB | -
(No2) | 2.0032e-07 prot_Q8WVB3 [extracellular] + pmet_HMR_7395 [lysosome] → H+ [lysosome] + keratan sulfate I, degradation product 17 [lysosome] + N-acetylglucosamine [lysosome] + sulfate [lysosome] | several | - | HEXD | -
(No3) | 2.0032e-07 prot_P06865 [extracellular] + pmet_HMR_7395 [lysosome] → H+ [lysosome] + keratan sulfate I, degradation product 17 [lysosome] + N-acetylglucosamine [lysosome] + sulfate [lysosome] | several | - | HEXA | -
(No2) | 2.0032e-07 prot_Q8WVB3 [extracellular] + pmet_HMR_7390 [lysosome] → keratan sulfate I, degradation product 14 [lysosome] + N-acetylglucosamine [lysosome] | several | - | HEXD | -
(No3) | 2.0032e-07 prot_P06865 [extracellular] + pmet_HMR_7390 [lysosome] → keratan sulfate I, degradation product 14 [lysosome] + N-acetylglucosamine [lysosome] | several | - | HEXA | -
(arm) | 2 H2O + keratan sulfate I, degradation product 12 → pmet_HMR_7391 | lysosome | - | HEXB or HEXD or HEXA | -
(No1) | 2.0032e-07 prot_P07686 [extracellular] + pmet_HMR_7391 [lysosome] → H+ [lysosome] + keratan sulfate I, degradation product 14 [lysosome] + N-acetylglucosamine [lysosome] + sulfate [lysosome] | several | - | HEXB | -
(No2) | 2.0032e-07 prot_Q8WVB3 [extracellular] + pmet_HMR_7391 [lysosome] → H+ [lysosome] + keratan sulfate I, degradation product 14 [lysosome] + N-acetylglucosamine [lysosome] + sulfate [lysosome] | several | - | HEXD | -
(No3) | 2.0032e-07 prot_P06865 [extracellular] + pmet_HMR_7391 [lysosome] → H+ [lysosome] + keratan sulfate I, degradation product 14 [lysosome] + N-acetylglucosamine [lysosome] + sulfate [lysosome] | several | - | HEXA | -
(No2) | 2.0032e-07 prot_Q8WVB3 [extracellular] + pmet_HMR_7386 [lysosome] → keratan sulfate I, degradation product 11 [lysosome] + N-acetylglucosamine [lysosome] | several | - | HEXD | -
(No3) | 2.0032e-07 prot_P06865 [extracellular] + pmet_HMR_7386 [lysosome] → keratan sulfate I, degradation product 11 [lysosome] + N-acetylglucosamine [lysosome] | several | - | HEXA | -
(arm) | 2 H2O + keratan sulfate I, degradation product 9 → pmet_HMR_7387 | lysosome | - | HEXB or HEXD or HEXA | -
(No1) | 2.0032e-07 prot_P07686 [extracellular] + pmet_HMR_7387 [lysosome] → H+ [lysosome] + keratan sulfate I, degradation product 11 [lysosome] + N-acetylglucosamine [lysosome] + sulfate [lysosome] | several | - | HEXB | -
(No2) | 2.0032e-07 prot_Q8WVB3 [extracellular] + pmet_HMR_7387 [lysosome] → H+ [lysosome] + keratan sulfate I, degradation product 11 [lysosome] + N-acetylglucosamine [lysosome] + sulfate [lysosome] | several | - | HEXD | -
(No3) | 2.0032e-07 prot_P06865 [extracellular] + pmet_HMR_7387 [lysosome] → H+ [lysosome] + keratan sulfate I, degradation product 11 [lysosome] + N-acetylglucosamine [lysosome] + sulfate [lysosome] | several | - | HEXA | -
(No2) | 2.0032e-07 prot_Q8WVB3 [extracellular] + pmet_HMR_7383 [lysosome] → keratan sulfate I, degradation product 8 [lysosome] + 2 N-acetylglucosamine [lysosome] | several | - | HEXD | -
(No3) | 2.0032e-07 prot_P06865 [extracellular] + pmet_HMR_7383 [lysosome] → keratan sulfate I, degradation product 8 [lysosome] + 2 N-acetylglucosamine [lysosome] | several | - | HEXA | -
(arm) | 3 H2O + keratan sulfate I, degradation product 6 → pmet_HMR_7382 | lysosome | - | HEXB or HEXD or HEXA | -
(No1) | 2.0032e-07 prot_P07686 [extracellular] + pmet_HMR_7382 [lysosome] → H+ [lysosome] + keratan sulfate I, degradation product 8 [lysosome] + 2 N-acetylglucosamine [lysosome] + sulfate [lysosome] | several | - | HEXB | -
(No2) | 2.0032e-07 prot_Q8WVB3 [extracellular] + pmet_HMR_7382 [lysosome] → H+ [lysosome] + keratan sulfate I, degradation product 8 [lysosome] + 2 N-acetylglucosamine [lysosome] + sulfate [lysosome] | several | - | HEXD | -
(No3) | 2.0032e-07 prot_P06865 [extracellular] + pmet_HMR_7382 [lysosome] → H+ [lysosome] + keratan sulfate I, degradation product 8 [lysosome] + 2 N-acetylglucosamine [lysosome] + sulfate [lysosome] | several | - | HEXA | -
(No2) | 1.6244e-05 prot_P04066 [extracellular] + pmet_HMR_7375 [lysosome] → 6-deoxy-L-galactose [lysosome] + keratan sulfate I, degradation product 1 [lysosome] | several | - | FUCA1 | -
(No1) | H2O [lysosome] + keratan sulfate II (core 2-linked) [lysosome] + 1.5632e-07 prot_P16278 [extracellular] + 1.5632e-07 prot_P10619 [extracellular] + 1.5632e-07 prot_Q99519 [extracellular] + 1.5632e-07 prot_P34059 [extracellular] → keratan sulfate II (core 2-linked), degradation product 1 [lysosome] + N-acetylneuraminate [lysosome] | several | - | CTSA and GALNS and GLB1 and NEU1 | -
(No1) | H2O [lysosome] + keratan sulfate II (core 2-linked), degradation product 1 [lysosome] + 1.5632e-07 prot_P16278 [extracellular] + 1.5632e-07 prot_P10619 [extracellular] + 1.5632e-07 prot_Q99519 [extracellular] + 1.5632e-07 prot_P34059 [extracellular] → H+ [lysosome] + keratan sulfate II (core 2-linked), degradation product 2 [lysosome] + sulfate [lysosome] | several | - | CTSA and GALNS and GLB1 and NEU1 | -
(No1) | 2 H2O [lysosome] + keratan sulfate II (core 2-linked), degradation product 2 [lysosome] + 1.5632e-07 prot_P16278 [extracellular] + 1.5632e-07 prot_P10619 [extracellular] + 1.5632e-07 prot_Q99519 [extracellular] + 1.5632e-07 prot_P34059 [extracellular] → 2 galactose [lysosome] + keratan sulfate II (core 2-linked), degradation product 3 [lysosome] | several | - | CTSA and GALNS and GLB1 and NEU1 | -
(No1) | H2O [lysosome] + keratan sulfate II (core 2-linked), degradation product 3 [lysosome] + 0.00018077 prot_P15586 [extracellular] → H+ [lysosome] + keratan sulfate II (core 2-linked), degradation product 4 [lysosome] + sulfate [lysosome] | several | - | GNS | -
(arm) | H2O + keratan sulfate II (core 2-linked), degradation product 4 → pmet_HMR_7460 | lysosome | - | HEXB or HEXD or HEXA | -
(No1) | 2.0032e-07 prot_P07686 [extracellular] + pmet_HMR_7460 [lysosome] → keratan sulfate II (core 2-linked), degradation product 5 [lysosome] + N-acetylglucosamine [lysosome] | several | - | HEXB | -
(No1) | H2O [lysosome] + keratan sulfate II (core 2-linked), degradation product 5 [lysosome] + 1.5632e-07 prot_P16278 [extracellular] + 1.5632e-07 prot_P10619 [extracellular] + 1.5632e-07 prot_Q99519 [extracellular] + 1.5632e-07 prot_P34059 [extracellular] → galactose [lysosome] + keratan sulfate II (core 2-linked), degradation product 6 [lysosome] | several | - | CTSA and GALNS and GLB1 and NEU1 | -
(arm) | 2 H2O + keratan sulfate II (core 2-linked), degradation product 6 → pmet_HMR_7462 | lysosome | - | HEXB or HEXD or HEXA | -
(No1) | 2.0032e-07 prot_P07686 [extracellular] + pmet_HMR_7462 [lysosome] → H+ [lysosome] + keratan sulfate II (core 2-linked), degradation product 8 [lysosome] + N-acetylglucosamine [lysosome] + sulfate [lysosome] | several | - | HEXB | -
(No1) | H2O [lysosome] + keratan sulfate II (core 2-linked), degradation product 8 [lysosome] + 1.5632e-07 prot_P16278 [extracellular] + 1.5632e-07 prot_P10619 [extracellular] + 1.5632e-07 prot_Q99519 [extracellular] + 1.5632e-07 prot_P34059 [extracellular] → galactose [lysosome] + keratan sulfate II (core 2-linked), degradation product 9 [lysosome] | several | - | CTSA and GALNS and GLB1 and NEU1 | -
(arm) | H2O + keratan sulfate II (core 2-linked), degradation product 9 → pmet_HMR_7466 | lysosome | - | HEXB or HEXD or HEXA | -
(No1) | 2.0032e-07 prot_P07686 [extracellular] + pmet_HMR_7466 [lysosome] → F1alpha [lysosome] + N-acetylglucosamine [lysosome] | several | - | HEXB | -
(No1) | F1alpha [lysosome] + H2O [lysosome] + 1.5632e-07 prot_P16278 [extracellular] + 1.5632e-07 prot_P10619 [extracellular] + 1.5632e-07 prot_Q99519 [extracellular] + 1.5632e-07 prot_P34059 [extracellular] → core 6 [lysosome] + galactose [lysosome] | several | - | CTSA and GALNS and GLB1 and NEU1 | -
HMR_7468 | core 6 + H2O → N-acetylglucosamine + Tn-antigen | lysosome | - | - | -
(No1) | H+ [lysosome] + Tn-antigen [lysosome] + UDP [lysosome] + 1.7042e-05 prot_P17050 [extracellular] → L-serine [lysosome] + UDP-N-acetyl-D-galactosamine [lysosome] | several | - | NAGA | -
N-Acetylgalactosaminidase, Alpha- (No1) | H+ [lysosome] + Tn-antigen [lysosome] + UDP [lysosome] + 1.7042e-05 prot_P17050 [extracellular] → UDP-N-acetyl-D-galactosamine [lysosome] + Protein-Linked Serine Or Threonine Residue (O-Glycosylation Site) [lysosome] | several | - | NAGA | -
(No2) | 2.0032e-07 prot_Q8WVB3 [extracellular] + pmet_HMR_7466 [lysosome] → F1alpha [lysosome] + N-acetylglucosamine [lysosome] | several | - | HEXD | -
(No3) | 2.0032e-07 prot_P06865 [extracellular] + pmet_HMR_7466 [lysosome] → F1alpha [lysosome] + N-acetylglucosamine [lysosome] | several | - | HEXA | -
(No2) | 2.0032e-07 prot_Q8WVB3 [extracellular] + pmet_HMR_7462 [lysosome] → H+ [lysosome] + keratan sulfate II (core 2-linked), degradation product 8 [lysosome] + N-acetylglucosamine [lysosome] + sulfate [lysosome] | several | - | HEXD | -
(No3) | 2.0032e-07 prot_P06865 [extracellular] + pmet_HMR_7462 [lysosome] → H+ [lysosome] + keratan sulfate II (core 2-linked), degradation product 8 [lysosome] + N-acetylglucosamine [lysosome] + sulfate [lysosome] | several | - | HEXA | -
(No1) | H2O [lysosome] + keratan sulfate II (core 2-linked), degradation product 6 [lysosome] + 0.00018077 prot_P15586 [extracellular] → H+ [lysosome] + keratan sulfate II (core 2-linked), degradation product 7 [lysosome] + sulfate [lysosome] | several | - | GNS | -
(arm) | H2O + keratan sulfate II (core 2-linked), degradation product 7 → pmet_HMR_7464 | lysosome | - | HEXB or HEXD or HEXA | -
(No1) | 2.0032e-07 prot_P07686 [extracellular] + pmet_HMR_7464 [lysosome] → keratan sulfate II (core 2-linked), degradation product 8 [lysosome] + N-acetylglucosamine [lysosome] | several | - | HEXB | -
(No2) | 2.0032e-07 prot_Q8WVB3 [extracellular] + pmet_HMR_7464 [lysosome] → keratan sulfate II (core 2-linked), degradation product 8 [lysosome] + N-acetylglucosamine [lysosome] | several | - | HEXD | -
(No3) | 2.0032e-07 prot_P06865 [extracellular] + pmet_HMR_7464 [lysosome] → keratan sulfate II (core 2-linked), degradation product 8 [lysosome] + N-acetylglucosamine [lysosome] | several | - | HEXA | -
(No2) | 2.0032e-07 prot_Q8WVB3 [extracellular] + pmet_HMR_7460 [lysosome] → keratan sulfate II (core 2-linked), degradation product 5 [lysosome] + N-acetylglucosamine [lysosome] | several | - | HEXD | -
(No3) | 2.0032e-07 prot_P06865 [extracellular] + pmet_HMR_7460 [lysosome] → keratan sulfate II (core 2-linked), degradation product 5 [lysosome] + N-acetylglucosamine [lysosome] | several | - | HEXA | -
(arm) | 2 H2O + keratan sulfate II (core 2-linked), degradation product 3 → pmet_HMR_7459 | lysosome | - | HEXB or HEXD or HEXA | -
(No1) | 2.0032e-07 prot_P07686 [extracellular] + pmet_HMR_7459 [lysosome] → H+ [lysosome] + keratan sulfate II (core 2-linked), degradation product 5 [lysosome] + N-acetylglucosamine [lysosome] + sulfate [lysosome] | several | - | HEXB | -
(No2) | 2.0032e-07 prot_Q8WVB3 [extracellular] + pmet_HMR_7459 [lysosome] → H+ [lysosome] + keratan sulfate II (core 2-linked), degradation product 5 [lysosome] + N-acetylglucosamine [lysosome] + sulfate [lysosome] | several | - | HEXD | -
(No3) | 2.0032e-07 prot_P06865 [extracellular] + pmet_HMR_7459 [lysosome] → H+ [lysosome] + keratan sulfate II (core 2-linked), degradation product 5 [lysosome] + N-acetylglucosamine [lysosome] + sulfate [lysosome] | several | - | HEXA | -
(No1) | H2O [lysosome] + keratan sulfate II (core 4-linked) [lysosome] + 1.5632e-07 prot_P16278 [extracellular] + 1.5632e-07 prot_P10619 [extracellular] + 1.5632e-07 prot_Q99519 [extracellular] + 1.5632e-07 prot_P34059 [extracellular] → keratan sulfate II (core 4-linked), degradation product 1 [lysosome] + N-acetylneuraminate [lysosome] | several | - | CTSA and GALNS and GLB1 and NEU1 | -
(No1) | H2O [lysosome] + keratan sulfate II (core 4-linked), degradation product 1 [lysosome] + 1.5632e-07 prot_P16278 [extracellular] + 1.5632e-07 prot_P10619 [extracellular] + 1.5632e-07 prot_Q99519 [extracellular] + 1.5632e-07 prot_P34059 [extracellular] → H+ [lysosome] + keratan sulfate II (core 4-linked), degradation product 2 [lysosome] + sulfate [lysosome] | several | - | CTSA and GALNS and GLB1 and NEU1 | -
(No1) | 2 H2O [lysosome] + keratan sulfate II (core 4-linked), degradation product 2 [lysosome] + 1.5632e-07 prot_P16278 [extracellular] + 1.5632e-07 prot_P10619 [extracellular] + 1.5632e-07 prot_Q99519 [extracellular] + 1.5632e-07 prot_P34059 [extracellular] → 2 galactose [lysosome] + keratan sulfate II (core 4-linked), degradation product 3 [lysosome] | several | - | CTSA and GALNS and GLB1 and NEU1 | -
(No1) | H2O [lysosome] + keratan sulfate II (core 4-linked), degradation product 3 [lysosome] + 0.00018077 prot_P15586 [extracellular] → H+ [lysosome] + keratan sulfate II (core 4-linked), degradation product 4 [lysosome] + sulfate [lysosome] | several | - | GNS | -
(arm) | 2 H2O + keratan sulfate II (core 4-linked), degradation product 4 → pmet_HMR_7489 | lysosome | - | HEXB or HEXD or HEXA | -
(No1) | 2.0032e-07 prot_P07686 [extracellular] + pmet_HMR_7489 [lysosome] → keratan sulfate II (core 2-linked), degradation product 5 [lysosome] + 2 N-acetylglucosamine [lysosome] | several | - | HEXB | -
(No2) | 2.0032e-07 prot_Q8WVB3 [extracellular] + pmet_HMR_7489 [lysosome] → keratan sulfate II (core 2-linked), degradation product 5 [lysosome] + 2 N-acetylglucosamine [lysosome] | several | - | HEXD | -
(No3) | 2.0032e-07 prot_P06865 [extracellular] + pmet_HMR_7489 [lysosome] → keratan sulfate II (core 2-linked), degradation product 5 [lysosome] + 2 N-acetylglucosamine [lysosome] | several | - | HEXA | -
(arm) | 3 H2O + keratan sulfate II (core 4-linked), degradation product 3 → pmet_HMR_7488 | lysosome | - | HEXB or HEXD or HEXA | -
(No1) | 2.0032e-07 prot_P07686 [extracellular] + pmet_HMR_7488 [lysosome] → H+ [lysosome] + keratan sulfate II (core 2-linked), degradation product 5 [lysosome] + 2 N-acetylglucosamine [lysosome] + sulfate [lysosome] | several | - | HEXB | -
(No2) | 2.0032e-07 prot_Q8WVB3 [extracellular] + pmet_HMR_7488 [lysosome] → H+ [lysosome] + keratan sulfate II (core 2-linked), degradation product 5 [lysosome] + 2 N-acetylglucosamine [lysosome] + sulfate [lysosome] | several | - | HEXD | -
(No3) | 2.0032e-07 prot_P06865 [extracellular] + pmet_HMR_7488 [lysosome] → H+ [lysosome] + keratan sulfate II (core 2-linked), degradation product 5 [lysosome] + 2 N-acetylglucosamine [lysosome] + sulfate [lysosome] | several | - | HEXA | -

Genes: FUCA2, FUCA1, AGA, ENGASE, CTSA, GALNS, GLB1, NEU1, GNS, HEXB, HEXD, HEXA, NAGA